Glycine, serine and threonine metabolism in an organism or community that the file does not name
Subsystem of Caccovivens_sp930990975_corn_gapFilled_adapted (ParkinsonLab/Chicken_microbiome), a genome-scale metabolic model of an organism or community that the file does not name. It holds 4 reactions.
The model file names no subsystems; reactions are grouped by the subsystem or pathway that their identifiers have in BiGG, VMH, KEGG or MetaCyc, so a group may be only a fragment of its pathway.

1. S-Adenosyl-L-methionine:glycine N-methyltransferase (rxn00270_c0), EC 2.1.1.20
   S-Adenosyl-L-methionine + Glycine <=> H+ + S-Adenosyl-homocysteine + Sarcosine  (cytosol)

2. ATP:L-aspartate 4-phosphotransferase (rxn00337_c0), EC 2.7.2.4
   ATP + L-Aspartate <=> ADP + 4-Phospho-L-aspartate  (cytosol)

3. L-Aspartate-4-semialdehyde:NADP+ oxidoreductase (phosphorylating) (rxn01643_c0), EC 1.2.1.11
   Phosphate + NADP + L-Aspartate4-semialdehyde <=> H+ + NADPH + 4-Phospho-L-aspartate  (cytosol)

4. p-Cumic alcohol:NADP+ oxidoreductase (rxn01868_c0), EC 1.2.1.8
   H2O + NADP + Betaine aldehyde <=> 2 H+ + NADPH + BET  (cytosol)